Alternate Carbon Metabolism in an organism or community that the file does not name
Subsystem of SRR9222338.asm1 (Gibbons-Lab/2021_microbiome_course_data), a genome-scale metabolic model of an organism or community that the file does not name. It holds 155 reactions and 133 genes.
The model file names no subsystems; reactions are grouped by the subsystem or pathway that their identifiers have in BiGG, VMH, KEGG or MetaCyc, so a group may be only a fragment of its pathway.

- (S)-Propane-1,2-diol [extracellular space] <-> (S)-Propane-1,2-diol [cytosol]. S-Propane-1,2-diol facilitated transport, encoded by k79_629_199.
- H+ + L-Lactaldehyde + NADH <-> (S)-Propane-1,2-diol + NAD+ in the cytosol. Lacaldehyde reductase (S-propane-1,2-diol forming) (EC 1.1.1.77), encoded by k79_1261_1 or k79_2117_1 or k79_581_2.
- 3-Hydroxypropanal + H+ + NADPH <-> 1,3-Propanediol + NADP+ in the cytosol. 1,3-propanediol dehydrogenase, encoded by k79_93_17.
- 2-Dehydro-D-gluconate + H+ + NADH -> D-Gluconate + NAD+ in the cytosol. 2-dehydro-D-gluconate reductase (NADH), encoded by k79_2712_2 or k79_629_196.
- ATP + D-Gluconate -> 6-Phospho-D-gluconate + ADP + H+ in the cytosol. Gluconokinase (EC 2.7.1.12), encoded by k79_2712_1.
- 2-Dehydro-D-gluconate + H+ + NADPH -> D-Gluconate + NADP+ in the cytosol. 2-dehydro-D-gluconate reductase (NADPH) (EC 1.1.1.215), encoded by k79_2712_2 or k79_629_196.
- 2-Hydroxyhepta-2-4-dienedioate + H2O -> 2,4-Dihydroxyhept-2-enedioate in the cytosol. 2hh24dd hydratase, encoded by k79_777_2.
- 2,4-Dihydroxyhept-2-enedioate -> Pyruvate + Succinic semialdehyde in the cytosol. 2,4-dihydroxyhept-2-ene-1,7-dioic acid aldolase (EC 4.1.2.52), encoded by k79_3971_2.
- 1,4-alpha-D-glucan -> Maltohexaose in the cytosol. Alpha-amylase, encoded by k79_94_24.
- Maltose + Maltohexaose -> D-Glucose + Maltoheptaose in the cytosol. Amylomaltase (maltohexaose) (EC 2.4.1.25), encoded by k79_2369_1.
- D-Glucose <-> D-Fructose in the cytosol. Xylose isomerase (EC 5.3.1.5), encoded by k79_111_31.
- ATP + D-Fructose -> ADP + D-Fructose 6-phosphate + H+ in the cytosol. Hexokinase (D-fructose:ATP) (EC 2.7.1.1, 2.7.1.4), encoded by k79_111_93 or k79_120_1 or k79_3956_2.
- Allulose 6-phosphate <-> D-Fructose 6-phosphate in the cytosol. Allulose 6-phosphate epimerase (EC 5.1.3.-), encoded by k79_3845_17.
- D-Fructose 6-phosphate + H2O -> D-Fructose + Phosphate in the cytosol. D-fructose 6-phosphate phosphatase, encoded by k79_328_54 or k79_4261_51.
- D-Mannitol 1-phosphate + NAD+ <-> D-Fructose 6-phosphate + H+ + NADH in the cytosol. Mannitol-1-phosphate 5-dehydrogenase (EC 1.1.1.17), no gene assigned.
- D-Mannose 6-phosphate <-> D-Fructose 6-phosphate in the cytosol. Mannose-6-phosphate isomerase (EC 5.3.1.8), encoded by k79_111_186 or k79_2572_15 or k79_3465_45 or k79_3845_120.
- NAD+ + D-Sorbitol 6-phosphate <-> D-Fructose 6-phosphate + H+ + NADH in the cytosol. Sorbitol-6-phosphate dehydrogenase (EC 1.1.1.140), encoded by k79_1146_2.
- H2O + Maltoheptaose -> D-Glucose + Maltohexaose in the cytosol. Maltodextrin glucosidase (maltoheptaose) (EC 3.2.1.20), encoded by k79_3779_2 or k79_94_25.
- H2O + Maltohexaose -> D-Glucose + Maltopentaose in the cytosol. Maltodextrin glucosidase (maltohexaose) (EC 3.2.1.20), encoded by k79_3779_2 or k79_94_25.
- Maltose + Maltopentaose -> D-Glucose + Maltohexaose in the cytosol. Amylomaltase (maltopentaose) (EC 2.4.1.25), encoded by k79_2369_1.
- Maltohexaose + Phosphate <-> D-Glucose 1-phosphate + Maltopentaose in the cytosol. Maltodextrin phosphorylase (maltohexaose) (EC 2.4.1.1), encoded by k79_16_1.
- Maltopentaose + Phosphate <-> D-Glucose 1-phosphate + Maltotetraose in the cytosol. Maltodextrin phosphorylase (maltopentaose) (EC 2.4.1.1), encoded by k79_16_1.
- Maltoheptaose + Phosphate <-> D-Glucose 1-phosphate + Maltohexaose in the cytosol. Maltodextrin phosphorylase (maltoheptaose) (EC 2.4.1.1), encoded by k79_16_1.
- D-Glucose 1-phosphate <-> D-Glucose 6-phosphate in the cytosol. Phosphoglucomutase (EC 5.4.2.2, 5.4.2.5, 5.4.2.8), encoded by k79_1203_1 or k79_1634_9 or k79_4203_22 or k79_4236_1 or k79_4261_23.
- Alpha-D-Galactose 1-phosphate + UDPglucose <-> D-Glucose 1-phosphate + UDPgalactose in the cytosol. UDPglucose--hexose-1-phosphate uridylyltransferase (EC 2.7.7.12), no gene assigned.
- UDPglucose <-> UDPgalactose in the cytosol. UDPglucose 4-epimerase (EC 5.1.3.2), encoded by k79_2017_10 or k79_2572_20 or k79_708_15 or k79_86_18.
- Maltose + Maltotetraose -> D-Glucose + Maltopentaose in the cytosol. Amylomaltase (maltotetraose) (EC 2.4.1.25), encoded by k79_2369_1.
- H2O + Maltopentaose -> D-Glucose + Maltotetraose in the cytosol. Maltodextrin glucosidase (maltopentaose) (EC 3.2.1.20, 3.2.1.74), encoded by k79_3779_2 or k79_94_25.
- H2O + Maltotetraose -> D-Glucose + Maltotriose in the cytosol. Maltodextrin glucosidase (maltotetraose), encoded by k79_3779_2 or k79_94_25.
- Maltose + Maltotriose -> D-Glucose + Maltotetraose in the cytosol. Amylomaltase (maltotriose) (EC 2.4.1.25), encoded by k79_2369_1.
- H2O + Maltotriose -> D-Glucose + Maltose in the cytosol. Maltodextrin glucosidase (maltotriose) (EC 3.2.1.20), encoded by k79_3779_2 or k79_94_25.
- Trehalose <-> Maltose in the cytosol. Maltose trehalose isomerase (EC 5.4.99.16), encoded by k79_94_25.
- Arbutin 6-phosphate + H2O -> D-Glucose 6-phosphate + Hydroquinone in the cytosol. Arbutin 6-phosphate glucohydrolase (EC 3.2.1.86), encoded by k79_4184_2.
- N-acetylmuramate 6-phosphate + H2O -> N-Acetyl-D-glucosamine 6-phosphate + D-Lactate in the cytosol. N-acetylmuramate 6-phosphate hydrolase (EC 4.2.1.126), no gene assigned.
- N-Acetyl-D-mannosamine 6-phosphate <-> N-Acetyl-D-glucosamine 6-phosphate in the cytosol. N-acetylmannosamine 6-phosphate epimerase (EC 5.1.3.9), no gene assigned.
- N-Acetylneuraminate -> N-Acetyl-D-mannosamine + Pyruvate in the cytosol. N-Acetylneuraminate lyase (EC 4.1.3.3), encoded by k79_2716_1.
- N-Acetyl-D-mannosamine + ATP -> N-Acetyl-D-mannosamine 6-phosphate + ADP + H+ in the cytosol. N-acetyl-D-mannosamine kinase (EC 2.7.1.60), encoded by k79_2584_1.
- Methanol + NAD+ <-> Formaldehyde + H+ + NADH in the cytosol. Alcohol dehydrogenase (methanol) (EC 1.1.1.244), encoded by k79_2853_8 or k79_4341_2.
- Butanol + NAD+ <-> Butanal + H+ + NADH in the cytosol. Alcohol dehydrogenase (butanol) (EC 1.1.1.-), encoded by k79_1174_25 or k79_4341_2.
- Butanal + H2O + NAD+ -> Butyrate (n-C4:0) + 2 H+ + NADH in the cytosol. Aldehyde dehydrogenase (butanal, NAD), encoded by k79_713_21.
- Acetyl-CoA + Butyrate (n-C4:0) -> Acetate + Butanoyl-CoA in the cytosol. Acetyl-CoA:butyrate-CoA transferase (EC 2.8.3.8), encoded by k79_3465_100 and k79_3465_109.
- H2O + NAD+ + Phenylacetaldehyde <-> 2 H+ + NADH + Phenylacetic acid in the cytosol. Aldehyde dehydrogenase (phenylacetaldehyde, NAD) (EC 1.2.1.39, 1.2.1.5), encoded by k79_713_21.
- ATP + CoA + Phenylacetic acid -> AMP + Phenylacetyl-CoA + Diphosphate in the cytosol. Phenylacetate-CoA ligase (EC 6.2.1.30), no gene assigned.
- H+ + NADPH + O2 + Phenylacetyl-CoA -> H2O + NADP+ + Ring 1,2-epoxyphenylacetyl-CoA in the cytosol. Ring 1,2-phenylacetyl-CoA epoxidase (NADPH), no gene assigned.
- Ring 1,2-epoxyphenylacetyl-CoA <-> 2-oxepin-2(3H)-ylideneacetyl-CoA in the cytosol. Ring 1,2-epoxyphenylacetyl-CoA isomerase (oxepin-CoA forming), encoded by k79_609_111.
- 2-oxepin-2(3H)-ylideneacetyl-CoA + 2 H2O + NADP+ -> 3-oxo-5,6-dehydrosuberyl-CoA + 2 H+ + NADPH in the cytosol. Oxepin-CoA hydrolase/ 3-oxo-5,6-dehydrosuberyl-CoA semialdehyde dehydrogenase (NADP+), no gene assigned.
- 3-oxo-5,6-dehydrosuberyl-CoA + CoA -> 2,3-dehydroadipyl-CoA + Acetyl-CoA in the cytosol. 3-oxo-5,6-dehydrosuberyl-CoA thiolase (EC 2.3.1.223), encoded by k79_695_1 or (k79_2644_2 and k79_609_111).
- 2,3-dehydroadipyl-CoA + H2O <-> (3S)-3-Hydroxyadipyl-CoA in the cytosol. 2,3-dehydroadipyl-CoA hydratase (EC 4.2.1.17), encoded by k79_2644_1 or k79_3465_96.
- (3S)-3-Hydroxyadipyl-CoA + NAD+ <-> H+ + NADH + 3-Oxoadipyl-CoA in the cytosol. 3-hydroxyadipyl-CoA dehydrogenase (NAD+) (EC 1.1.1.157, 1.1.1.35), encoded by k79_3465_95.
- Acetoacetate + Acetyl-CoA -> Acetoacetyl-CoA + Acetate in the cytosol. Acetyl-CoA:acetoacetyl-CoA transferase (EC 2.8.3.8, 2.8.3.9), encoded by k79_1152_1 or (k79_3465_100 and k79_3465_109).
- Acetyl-CoA + Hexanoate (n-C6:0) -> Acetate + Hexanoyl-CoA (n-C6:0CoA) in the cytosol. Acetyl-CoA:hexanoate-CoA transferase (EC 2.8.3.8), encoded by k79_3465_100 and k79_3465_109.
- H2O + NADP+ + Propanal -> 2 H+ + NADPH + Propionate (n-C3:0) in the cytosol. Aldehyde dehydrogenase (propanal, NADP), encoded by k79_93_17.
- ATP + CoA + Propionate (n-C3:0) -> ADP + Phosphate + Propanoyl-CoA in the cytosol. Acetate-CoA ligase (ADP-forming) (EC 6.2.1.13), encoded by k79_2304_6.
- Propanoyl-CoA + Succinate -> Propionate (n-C3:0) + Succinyl-CoA in the cytosol. Propanoyl-CoA: succinate CoA-transferase (EC 2.8.3.1), encoded by k79_1174_28 or k79_2655_2.
- ADP + Propanoyl phosphate <-> ATP + Propionate (n-C3:0) in the cytosol. Propionate kinase (EC 2.7.2.15), encoded by k79_111_8 or k79_1403_82.
- Succinyl-CoA -> (S)-Methylmalonyl-CoA in the cytosol. Methylmalonyl-CoA mutase, encoded by k79_4203_17.
- H+ + (S)-Methylmalonyl-CoA -> CO2 + Propanoyl-CoA in the cytosol. Methylmalonyl-CoA decarboxylase (EC 4.1.1.41, 4.1.1.9), encoded by k79_249_5.
- Phosphate + Propanoyl-CoA -> CoA + Propanoyl phosphate in the cytosol. Phosphate acetyltransferase (EC 2.3.1.222, 2.3.1.8), encoded by k79_111_7 or k79_244_1 or k79_3343_2 or k79_4387_1.
- (R)-Methylmalonyl-CoA <-> (S)-Methylmalonyl-CoA in the cytosol. Methylmalonyl-CoA epimerase (EC 5.1.99.1), encoded by k79_3459_6.
- Succinyl-CoA -> (R)-Methylmalonyl-CoA in the cytosol. Methylmalonyl-CoA mutase (EC 5.4.99.2), encoded by k79_2449_1 or k79_4203_17 or (k79_4203_17 and k79_4203_18).
- 3-Methylbutanoic acid + Succinyl-CoA <-> Isovaleryl-CoA + Succinate in the cytosol. 3-oxoacid CoA-transferase (Succinyl-CoA: 3-methylbutanoate), encoded by k79_1174_28.
- FAD + Isovaleryl-CoA <-> 3-Methylbut-2-enoyl-CoA + FADH2 in the cytosol. 3-Methylbutanoyl-CoA:(acceptor) 2,3-oxidoreductase (EC 1.3.8.4, 1.3.8.7, 1.3.99.10), encoded by k79_1174_20.
- D-Allose + ATP -> ADP + D-Allose 6-phosphate + H+ in the cytosol. Allose kinase (EC 2.7.1.55), no gene assigned.
- D-Allose 6-phosphate <-> Allulose 6-phosphate in the cytosol. Allose 6-phosphate isomerase (EC 5.3.1.6), encoded by k79_3862_2.
- D-Altronate -> 2-Dehydro-3-deoxy-D-gluconate + H2O in the cytosol. Altronate hydrolase (EC 4.2.1.7), encoded by k79_1529_1 or k79_229_1.
- 2-Dehydro-3-deoxy-D-gluconate + ATP -> 2-Dehydro-3-deoxy-D-gluconate 6-phosphate + ADP + H+ in the cytosol. 2-dehydro-3-deoxygluconokinase (EC 2.7.1.178, 2.7.1.45), encoded by k79_3079_2.
- L-Arabinose <-> L-Ribulose in the cytosol. L-arabinose isomerase (EC 5.3.1.4, 5.3.1.5), encoded by k79_107_26.
- ATP + L-Ribulose -> ADP + H+ + L-Ribulose 5-phosphate in the cytosol. L-ribulokinase (L-ribulose) (EC 2.7.1.16), encoded by k79_107_27.
- L-Ribulose 5-phosphate <-> D-Xylulose 5-phosphate in the cytosol. L-ribulose-phosphate 4-epimerase (EC 5.1.3.4), encoded by k79_107_25 or k79_3845_17.
- L-Arginine + H2O -> L-Citrulline + Ammonium in the cytosol. Arginine deiminase (EC 3.5.3.6), encoded by k79_3845_99.
- 6-Phospho-beta-D-glucosyl-(1,4)-D-glucose + H2O -> D-Glucose 6-phosphate + D-Glucose in the cytosol. 6-phospho-beta-glucosidase, encoded by k79_4184_2.
- Cyclic diguanosine monophosphate + H2O -> 5-Phosphoguanylyl(3->5)guanosine + H+ in the cytosol. 3,5-cyclic-nucleotide phosphodiesterase, encoded by k79_111_187 or k79_1555_2 or k79_158_15 or k79_3363_2.
- 2,3-diaminopropionate + H2O + H+ -> 2 Ammonium + Pyruvate in the cytosol. 2,3-diaminopropionate amonnia lyase (EC 4.3.1.15), encoded by k79_3365_1.
- Diacetylchitobiose-6-phosphate + H2O -> N-Acetyl-D-glucosamine 6-phosphate + N-Acetyl-D-glucosamine in the cytosol. Diacetylchitobiose-6-phosphate hydrolase, encoded by k79_4184_2.
- 2,5-diketo-D-gluconate + H+ + NADPH -> 2-Dehydro-L-gulonate + NADP+ in the cytosol. 2,5-diketo-D-gluconate reductase, encoded by k79_54_21.
- 2-Dehydro-L-gulonate + H+ + NADH -> D-Gluconate + NAD+ in the cytosol. 2-Dehydro-L-gulonate reductase to gluconate (NADH), encoded by k79_2712_2 or k79_629_196.
- 2-Dehydro-L-gulonate + H+ + NADPH -> D-Gluconate + NADP+ in the cytosol. 2-Dehydro-L-gulonate reductase to gluconate (NADPH), encoded by k79_2712_2 or k79_629_196.
- 2-Dehydro-L-gulonate + H+ + NADH -> L-Idonate + NAD+ in the cytosol. 2-dehydro-L-gulonate reductase (NADH), encoded by k79_2712_2 or k79_629_196.
- 5-Dehydro-D-gluconate + H+ + NADH <-> L-Idonate + NAD+ in the cytosol. L-idonate 5-dehydrogenase (EC 1.1.1.264, 1.1.1.366), no gene assigned.
- 2-Dehydro-L-gulonate + H+ + NADPH -> L-Idonate + NADP+ in the cytosol. 2-dehydro-L-gulonate reductase (NADPH), encoded by k79_2712_2 or k79_629_196.
- 2,5-diketo-D-gluconate + H+ + NADH -> 5-Dehydro-D-gluconate + NAD+ in the cytosol. 2,5-diketo-D-gluconate reductase (NADH), encoded by k79_2712_2 or k79_629_196.
- 2,5-diketo-D-gluconate + H+ + NADPH -> 5-Dehydro-D-gluconate + NADP+ in the cytosol. 2,5-diketo-D-gluconate reductase (NADPH) (EC 1.1.1.215), encoded by k79_2712_2 or k79_629_196.
- ATP + Deoxyribose -> 2-Deoxy-D-ribose 5-phosphate + ADP + H+ in the cytosol. Deoxyribokinase (EC 2.7.1.15), encoded by k79_1857_2 or k79_2675_1 or k79_3956_2.
- 2-Deoxy-D-ribose 5-phosphate -> Acetaldehyde + Glyceraldehyde 3-phosphate in the cytosol. Deoxyribose-phosphate aldolase (EC 4.1.2.4), encoded by k79_93_12.
- Acetaldehyde + H2O + NAD+ -> Acetate + 2 H+ + NADH in the cytosol. Aldehyde dehydrogenase (acetaldehyde, NAD) (EC 1.2.1.3, 1.2.1.5), encoded by k79_713_21.
- Acetaldehyde + H2O + NADP+ -> Acetate + 2 H+ + NADPH in the cytosol. Aldehyde dehydrogenase (acetaldehyde, NADP) (EC 1.2.1.-, 1.2.1.4, 1.2.1.5), encoded by k79_713_21 or k79_93_17.
- Glyceraldehyde 3-phosphate + H2O -> D-Glyceraldehyde + Phosphate in the cytosol. Glyceraldehyde-3-phosphate phosphatase, encoded by k79_328_47.
- D-Glyceraldehyde + H+ + NADH <-> Glycerol + NAD+ in the cytosol. Alcohol dehydrogenase (glycerol) (EC 1.1.1.21, 1.1.1.72), encoded by k79_1174_25 or k79_2117_1 or k79_581_2 or k79_649_2.
- Glycerol + NAD+ -> Dihydroxyacetone + H+ + NADH in the cytosol. Glycerol dehydrogenase (EC 1.1.1.6), encoded by k79_1765_2.
- Dihydroxyacetone + Phosphoenolpyruvate -> Dihydroxyacetone phosphate + Pyruvate in the cytosol. Dihydroxyacetone phosphotransferase (EC 2.7.1.121), encoded by k79_140_15.
- Dihydroxyacetone phosphate + H2O -> Dihydroxyacetone + Phosphate in the cytosol. Alkaline phosphatase (EC 3.1.3.1, 3.1.3.2), encoded by k79_1526_1 or k79_2109_54.
- L-Fuculose 1-phosphate <-> Dihydroxyacetone phosphate + L-Lactaldehyde in the cytosol. L-fuculose 1-phosphate aldolase (EC 4.1.2.17), encoded by k79_107_25.
- Glycerol 3-phosphate + NADP+ <-> Dihydroxyacetone phosphate + H+ + NADPH in the cytosol. Glycerol-3-phosphate dehydrogenase (NADP) (EC 1.1.1.94), encoded by k79_2109_76 or k79_985_1.
- D-Tagatose 1,6-biphosphate <-> Dihydroxyacetone phosphate + Glyceraldehyde 3-phosphate in the cytosol. Tagatose-bisphosphate aldolase (EC 4.1.2.40), encoded by k79_3146_2 or (k79_3146_2 and k79_4184_4).
- H2O + L-Lactaldehyde + NAD+ -> 2 H+ + L-Lactate + NADH in the cytosol. Lactaldehyde dehydrogenase (EC 1.2.1.22), encoded by k79_713_21.
- ATP + Glycerol -> ADP + Glycerol 3-phosphate + H+ in the cytosol. Glycerol kinase (EC 2.7.1.30), encoded by k79_2712_1 or k79_629_198.
- D-tartrate -> H2O + Oxaloacetate in the cytosol. D(-)-tartrate dehydratase (EC 4.2.1.81), encoded by k79_111_137.
- D-Xylonate <-> 2-dehydro-3-deoxy-D-arabinonate + H2O in the cytosol. D-xylonate dehydratase, encoded by k79_4315_3.
- D-Fructose 1-phosphate + H2O -> D-Fructose + Phosphate in the cytosol. D-fructose 1-phosphate phosphatase, encoded by k79_328_54 or k79_4261_51.
- H2O + Sucrose 6-phosphate -> D-Fructose + D-Glucose 6-phosphate in the cytosol. Beta-fructofuranosidase (EC 3.2.1.26), no gene assigned.
- Glycerol 2-phosphate + H2O -> Glycerol + Phosphate in the cytosol. Glycerol-2-phosphate phosphatase (EC 3.1.3.19), encoded by k79_111_105 or k79_111_72.
- D-Glucosamine 6-phosphate + H2O -> D-Fructose 6-phosphate + Ammonium in the cytosol. Glucosamine-6-phosphate deaminase (EC 3.5.99.6), encoded by k79_1731_2 or k79_3342_1.
- D-Galactarate -> 5-Dehydro-4-deoxy-D-glucarate + H2O in the cytosol. Galactarate dehydratase (EC 4.2.1.42), encoded by k79_290_4.
- 5-Dehydro-4-deoxy-D-glucarate -> 2-Hydroxy-3-oxopropanoate + Pyruvate in the cytosol. 5-dehydro-4-deoxyglucarate aldolase (EC 4.1.2.20), no gene assigned.
- Hydroxypyruvate <-> 2-Hydroxy-3-oxopropanoate in the cytosol. Hydroxypyruvate isomerase (EC 5.3.1.22), no gene assigned.
- 2-Hydroxy-3-oxopropanoate + H+ + NADH <-> (R)-Glycerate + NAD+ in the cytosol. Tartronate semialdehyde reductase (EC 1.1.1.60), encoded by k79_1848_1.
- Beta D-Galactose -> D-Galactose in the periplasm. Aldose-1-epimerase (EC 5.1.3.3), encoded by k79_107_23 or k79_3358_10.
- H2O + Melibiose -> D-Galactose + D-Glucose in the cytosol. A-galactosidase (melibiose) (EC 3.2.1.22), encoded by k79_3779_2 or k79_4184_2.
- ATP + D-Galactose <-> ADP + Alpha-D-Galactose 1-phosphate + H+ in the cytosol. Galactokinase (EC 2.7.1.6), encoded by k79_107_22 or k79_3358_8.
- D-Glucarate -> 5-Dehydro-4-deoxy-D-glucarate + H2O in the cytosol. Glucarate dehydratase (EC 4.2.1.40), encoded by k79_2063_1.
- Galactitol 1-phosphate + NAD+ <-> H+ + NADH + D-Tagatose 6-phosphate in the cytosol. Galactitol-1-phosphate dehydrogenase (EC 1.1.1.251), encoded by k79_2994_2 or k79_3956_1.
- ATP + D-Tagatose 6-phosphate -> ADP + H+ + D-Tagatose 1,6-biphosphate in the cytosol. Phosphofructokinase (EC 2.7.1.11, 2.7.1.144, 2.7.1.56), encoded by k79_115_27 or k79_4184_4 or k79_727_1.
- D-Galacturonate <-> D-Tagaturonate in the cytosol. Glucuronate isomerase (D-galacturonate) (EC 5.3.1.12), encoded by k79_1917_2.
- D-Altronate + NAD+ <-> H+ + NADH + D-Tagaturonate in the cytosol. Tagaturonate reductase (EC 1.1.1.58), encoded by k79_179_1.
- H+ + Hydroxypyruvate + NADH -> (R)-Glycerate + NAD+ in the cytosol. Hydroxypyruvate reductase (NADH) (EC 1.1.1.26, 1.1.1.29, 1.1.1.81), encoded by k79_111_99 or k79_2458_2 or k79_2712_2 or k79_629_196 or k79_829_6.
- H+ + Hydroxypyruvate + NADPH -> (R)-Glycerate + NADP+ in the cytosol. Hydroxypyruvate reductase (NADPH) (EC 1.1.1.79, 1.1.1.81), encoded by k79_111_99 or k79_2712_2 or k79_629_196.
- Myo-Inositol + O2 <-> D-Glucuronate + H2O + H+ in the cytosol. Myo-Inositol:oxygen oxidoreductase (EC 1.13.99.1), no gene assigned.
- D-Glucuronate <-> D-Fructuronate in the cytosol. Glucuronate isomerase (D-glucuronate) (EC 5.3.1.12), encoded by k79_1917_2.
- D-Mannonate + NAD+ <-> D-Fructuronate + H+ + NADH in the cytosol. Mannonate oxidoreductase (EC 1.1.1.57), encoded by k79_4079_1.
- H2O + Lactose -> D-Galactose + D-Glucose in the cytosol. B-galactosidase (EC 3.2.1.108, 3.2.1.23), encoded by k79_1615_44.
- H2O + Lactose -> D-Galactose + D-Glucose in the periplasm. B-galactosidase (EC 3.2.1.108, 3.2.1.23), encoded by k79_129_22.
- D-Malate + NAD+ -> CO2 + NADH + Pyruvate in the cytosol. Malate decarboxylating oxidoreductase (decarboxylating) (EC 1.1.1.83), encoded by k79_125_6 or k79_399_1.
- D-Mannonate -> 2-Dehydro-3-deoxy-D-gluconate + H2O in the cytosol. D-mannonate hydrolyase (EC 4.2.1.8), encoded by k79_2545_2.
- 2-Oxobutanoate + CoA -> Formate + Propanoyl-CoA in the cytosol. 2-Oxobutanoate formate lyase (EC 2.3.1.54), encoded by k79_140_21 or k79_140_22 or (k79_140_21 and k79_140_22).
- H2O + 2-Oxopent-4-enoate -> 4-Hydroxy-2-oxopentanoate in the cytosol. 2-oxopent-4-enoate hydratase (EC 4.2.1.80), encoded by k79_777_2.
- 4-Hydroxy-2-oxopentanoate -> Acetaldehyde + Pyruvate in the cytosol. 4-hydroxy-2-oxopentanoate aldolase (EC 4.1.2.n4, 4.1.3.39), encoded by k79_1598_2.
- 2-Phosphoglycolate + H2O -> Glycolate + Phosphate in the cytosol. Phosphoglycolate phosphatase (EC 3.1.3.18), encoded by k79_328_54 or k79_3465_12.
- 2-Demethylmenaquinone 8 + Glycolate -> 2-Demethylmenaquinol 8 + Glyoxylate in the cytosol. Glycolate oxidase, no gene assigned.
- L-Glutamate + Glyoxylate -> 2-Oxoglutarate + Glycine in the cytosol. Glycine transaminase (EC 2.6.1.4, 2.6.1.44), encoded by k79_1615_11.
- D-Mannose 1-phosphate <-> D-Mannose 6-phosphate in the cytosol. Phosphomannomutase (EC 5.4.2.8), encoded by k79_1634_9 or k79_2572_15 or k79_4261_23.
- H2O + D-Mannose 6-phosphate -> D-Mannose + Phosphate in the cytosol. Mannose 6-phosphate phosphatase, encoded by k79_328_47 or k79_4261_51.
- H+ + D-Lactaldehyde + NADPH -> (R)-Propane-1,2-diol + NADP+ in the cytosol. Propane-1,2-diol:NADP+ 1-oxidoreductase (EC 1.1.1), encoded by k79_54_21.
- Alpha-D-Ribose 1-phosphate <-> Alpha-D-Ribose 5-phosphate in the cytosol. Phosphopentomutase (EC 5.4.2.2, 5.4.2.7), encoded by k79_1634_9 or k79_4236_1 or k79_4261_23.
- H2O + Alpha-D-Ribose 5-phosphate -> Phosphate + D-Ribose in the cytosol. Ribose 5-phosphate phosphatase, encoded by k79_328_54 or k79_4261_51.
- ATP + D-Ribose -> ADP + H+ + Alpha-D-Ribose 5-phosphate in the cytosol. Ribokinase (EC 2.7.1.15), encoded by k79_1857_2 or k79_2675_1 or k79_3956_2.
- H2O + D-Ribulose 5-phosphate -> Phosphate + D-Ribulose in the cytosol. Ribulose-5-Phosphate Phosphatase, encoded by k79_328_54.
- H2O + Sucrose -> D-Fructose + D-Glucose in the cytosol. Sucrose hydrolyzing enzyme (EC 2.4.1.10, 2.4.1.4, 2.4.1.9, 3.2.1.10, 3.2.1.20, 3.2.1.26, 3.2.1.48), encoded by k79_94_25.
- H2O + Alpha,alpha'-Trehalose 6-phosphate -> D-Glucose 6-phosphate + D-Glucose in the cytosol. Trehalose-6-phosphate hydrolase (EC 3.2.1.122, 3.2.1.93), encoded by k79_94_25.
- H2O + Alpha,alpha'-Trehalose 6-phosphate -> Phosphate + Trehalose in the cytosol. Trehalose-phosphatase (EC 3.1.3.12), encoded by k79_111_8.
- H2O + UDP-N-acetyl-D-galactosamine -> N-Acetyl-D-galactosamine 1-phosphate + 2 H+ + UMP in the periplasm. UDP-N-acetyl-D-galactosamine pyrophosphohydrolase (periplasm) (EC 3.6.1.45), encoded by k79_610_17.
- H2O + UDP-N-acetyl-D-glucosamine -> N-Acetyl-D-glucosamine 1-phosphate + 2 H+ + UMP in the periplasm. UDP-N-acetyl-D-glucosamine pyrophosphohydrolase (periplasm) (EC 3.6.1.45), encoded by k79_610_17.
- N-Acetyl-D-glucosamine 1-phosphate + H2O -> N-Acetyl-D-glucosamine + Phosphate in the periplasm. N-acetyl-D-glucosamine 1-phosphatase (periplasm) (EC 3.1.3.10), no gene assigned.
- H2O + UDPgalactose -> Alpha-D-Galactose 1-phosphate + 2 H+ + UMP in the periplasm. UDPgalactose pyrophosphohydrolase (EC 3.6.1.45), encoded by k79_610_17.
- H2O + UDPglucose -> D-Glucose 1-phosphate + 2 H+ + UMP in the periplasm. UDPglucose pyrophosphohydrolase (EC 3.6.1.45, 3.6.1.8, 3.6.1.9), encoded by k79_610_17.
- H2O + UDP-D-glucuronate -> D-Glucuronate 1-phosphate + 2 H+ + UMP in the periplasm. UDP-D-glucuronate pyrophosphohydrolase (periplasm), encoded by k79_610_17.
- D-Glucuronate 1-phosphate + H2O -> D-Glucuronate + Phosphate in the periplasm. Glucuronate 1-phosphate phosphatase (periplasm), no gene assigned.
- FAD + Pentanoyl-CoA <-> FADH2 + Pent-2-enoyl-CoA in the cytosol. Acyl-CoA dehydrogenase (pentanoyl-CoA), encoded by k79_1174_20 or k79_3465_99 or k79_3506_37 or k79_4198_1.
- D-Xylose <-> D-Xylulose in the cytosol. Xylose isomerase (EC 5.3.1.5), encoded by k79_111_31.
- ATP + D-Xylulose -> ADP + H+ + D-Xylulose 5-phosphate in the cytosol. Xylulokinase (EC 2.7.1.17), encoded by k79_107_27 or k79_2712_1.
- ATP + L-Xylulose -> ADP + H+ + L-Xylulose 5-phosphate in the cytosol. L-xylulokinase (EC 2.7.1.53), encoded by k79_107_27.
- L-Xylulose 5-phosphate -> L-Ribulose 5-phosphate in the cytosol. L-xylulose 5-phosphate 3-epimerase (EC 5.-.-.-, 5.1.3.22), no gene assigned.
- Gamma-glutamyl-gamma-butyraldehyde + H2O + NADP+ <-> Gamma-glutamyl-gamma aminobutyric acid + 2 H+ + NADPH in the cytosol. Gamma-glutamyl-gamma aminobutyric acid dehydrogenase (EC 1.2.1.-), encoded by k79_713_21.
- Gamma-glutamyl-gamma aminobutyric acid + H2O -> 4-Aminobutanoate + L-Glutamate in the cytosol. Gamma-glutamyl-gamma-aminobutyric acid hydrolase (EC 3.5.1.94), encoded by k79_93_93.
- ATP + L-Glutamate + Putrescine -> ADP + Gamma-glutamyl-putrescine + H+ + Phosphate in the cytosol. Gamma glutamyl putrescine synthase (EC 6.3.1.11), no gene assigned.
- Gamma-glutamyl-putrescine + H2O + O2 -> Gamma-glutamyl-gamma-butyraldehyde + Hydrogen peroxide + Ammonium in the cytosol. Gamma glutamyl putrescine oxidase, no gene assigned.

Genes: k79_629_199, k79_93_17, k79_2712_2, k79_629_196, k79_777_2, k79_94_24, k79_4184_2, k79_1152_1, k79_3465_100, k79_3465_109, k79_2304_6, k79_2716_1, k79_2853_8, k79_4341_2, k79_1174_25, k79_2117_1, k79_581_2, k79_649_2, k79_713_21, k79_1526_1, k79_2109_54, k79_3862_2, k79_3845_17, k79_1529_1, k79_229_1, k79_2369_1, k79_2584_1, k79_107_26, k79_3845_99, k79_111_187, k79_1555_2, k79_158_15, k79_3363_2, k79_3365_1, k79_3079_2, k79_2644_1, k79_3465_96, k79_140_15, k79_3971_2, k79_54_21, k79_1857_2, k79_2675_1, k79_3956_2, k79_93_12, k79_111_137, k79_4315_3, k79_328_54, k79_4261_51, k79_107_25, k79_111_105, k79_111_72, k79_2109_76, k79_985_1, k79_1731_2, k79_3342_1, k79_290_4, k79_107_22, k79_3358_8, k79_107_23, k79_3358_10, k79_3779_2, k79_328_47, k79_93_93, k79_2063_1, k79_2994_2, k79_3956_1, k79_1765_2, k79_2712_1, k79_629_198, k79_1615_11, k79_1917_2, k79_3465_95, k79_111_93, k79_120_1, k79_1598_2, k79_111_99, k79_2458_2, k79_829_6, k79_1615_44, k79_129_22, k79_1261_1, k79_125_6, k79_399_1, k79_111_186, k79_2572_15, k79_3465_45, k79_3845_120, k79_4079_1, k79_1174_20, k79_94_25, k79_16_1, k79_249_5, k79_3459_6, k79_4203_17, k79_2449_1, k79_4203_18, k79_2545_2, k79_140_21, k79_140_22, k79_1174_28, k79_695_1, k79_2644_2, k79_609_111, k79_115_27, k79_4184_4, k79_727_1, k79_3465_12, k79_1203_1, k79_1634_9, k79_4203_22, k79_4236_1, k79_4261_23, k79_111_8, k79_1403_82, k79_2655_2, k79_111_7, k79_244_1, k79_3343_2, k79_4387_1, k79_107_27, k79_1146_2, k79_179_1, k79_3146_2, k79_1848_1, k79_610_17, k79_2017_10, k79_2572_20, k79_708_15, k79_86_18, k79_3465_99, k79_3506_37, k79_4198_1, k79_111_31